Ubiquinone and other terpenoid-quinone biosynthesis in Acinetobacter baumannii AB210
Subsystem of AGORA2 Acinetobacter baumannii AB210, a genome-scale metabolic model of Acinetobacter baumannii AB210, version 2.01. It holds 20 reactions and 8 genes.

1. S-adenosylmethione:2-demthylmenaquinone methyltransferase (menaquinone 8)
   2-Demethylmenaquinone 8 + S-Adenosyl-L-methionine <=> S-Adenosyl-L-homocysteine + H+ + Menaquinone 8  (cytosol)
   Genes: 886886.3.1636.peg

2. 3-demethylubiquinone-9 3-o-methyltransferase, EC 2.1.1.64
   S-Adenosyl-L-methionine + 2-Octaprenyl-3-methyl-5-hydroxy-6-methoxy-1,4-benzoquinone <=> S-Adenosyl-L-homocysteine + Ubiquinone-8  (cytosol)
   Genes: 886886.3.1219_11.peg or 886886.3.1219_11.peg

3. Chorismate pyruvate lyase, EC 4.1.3.40
   chorismate => 4-hydroxybenzoate + Pyruvate  (cytosol)
   Genes: 886886.3.3428_1.peg

4. Hydroxybenzoate octaprenyltransferase, EC 2.5.1.39
   4-hydroxybenzoate + all-trans-Octaprenyl diphosphate => 3-Octaprenyl-4-hydroxybenzoate + Diphosphate  (cytosol)
   Genes: 886886.3.3427_4.peg

5. Octaprenyl-hydroxybenzoate decarboxylase, EC 4.1.1.-
   3-Octaprenyl-4-hydroxybenzoate + H+ => 2-Octaprenylphenol + CO2  (cytosol)
   Genes: 886886.3.1633_7.peg

6. R04987, EC 1.14.13.-
   2-Octaprenylphenol + H+ + NADPH + O2 => 2-Octaprenyl-6-hydroxyphenol + H2O + NADP+  (cytosol)
   Genes: 886886.3.2735.peg

7. 2-octaprenyl-6-hydroxyphenol methylase, EC 2.1.1.222, 2.1.1.64
   2-Octaprenyl-6-hydroxyphenol + S-Adenosyl-L-methionine => 2-Octaprenyl-6-methoxyphenol + S-Adenosyl-L-homocysteine + H+  (cytosol)
   Genes: 886886.3.1219_11.peg or 886886.3.1219_11.peg

8. 2-octaprenyl-6-methoxyphenol hydroxylase, EC 1.14.13.-
   2-Octaprenyl-6-methoxyphenol + O2 => 2-Octaprenyl-6-methoxy-1,4-benzoquinone + H2O  (cytosol)
   Genes: 886886.3.2734.peg

9. 2-octaprenyl-6-methoxyphenol hydroxylase (anaerobic), EC 1.14.13.-
   2-Octaprenyl-6-methoxyphenol + 2 ATP + 3 H2O + NAD+ => 2-Octaprenyl-6-methoxy-1,4-benzoquinol + 2 ADP + 3 H+ + NADH + 2 phosphate  (cytosol)

10. 2-Octaprenyl-6-methoxy-benzoquinol methylase, EC 2.1.1.201
   2-Octaprenyl-6-methoxy-1,4-benzoquinol + S-Adenosyl-L-methionine => 2-Octaprenyl-3-methyl-6-methoxy- 1,4-benzoquinol + S-Adenosyl-L-homocysteine + H+  (cytosol)

11. 2-Octaprenyl-3-methyl-6-methoxy-1,4-benzoquinol hydroxylase (anaerobic), EC 1.14.13.-
   2-Octaprenyl-3-methyl-6-methoxy- 1,4-benzoquinol + 2 ATP + 3 H2O + NAD+ => 2-Octaprenyl-3-methyl-5-hydroxy-6-methoxy-1,4-benzoquinol + 2 ADP + 3 H+ + NADH + 2 phosphate  (cytosol)

12. 3-Dimethylubiquinonol 3-methyltransferase, EC 2.1.1.64
   2-Octaprenyl-3-methyl-5-hydroxy-6-methoxy-1,4-benzoquinol + S-Adenosyl-L-methionine => S-Adenosyl-L-homocysteine + H+ + Ubiquinol-8  (cytosol)

13. 2-Octaprenylphenol hydroxylase (anaerobic)
   2-Octaprenylphenol + 2 ATP + 3 H2O + NAD+ => 2-Octaprenyl-6-hydroxyphenol + 2 ADP + 3 H+ + NADH + 2 phosphate  (cytosol)

14. 2 succinyl 6 hydroxy 2 4 cyclohexadiene 1 carboxylate synthase, EC 4.2.99.20, 2.2.1.9
   2-Oxoglutarate + H+ + Isochorismate <=> 2-Succinyl-6-hydroxy-2,4-cyclohexadiene-1-carboxylate + CO2 + Pyruvate  (cytosol)

15. O-succinylbenzoate-CoA synthase, EC 4.2.1.-
   2-Succinyl-6-hydroxy-2,4-cyclohexadiene-1-carboxylate => H2O + o-Succinylbenzoate  (cytosol)

16. o-succinylbenzoate-CoA ligase, EC 6.2.1.26
   ATP + CoA + o-Succinylbenzoate => AMP + Diphosphate + O-Succinylbenzoyl-CoA  (cytosol)

17. naphthoate synthase, EC 4.1.3.36
   O-Succinylbenzoyl-CoA => CoA + 1,4-Dihydroxy-2-naphthoate  (cytosol)

18. 1,4-dihydroxy-2-naphthoate octaprenyltransferase, EC 2.5.1.74
   1,4-Dihydroxy-2-naphthoate + H+ + all-trans-Octaprenyl diphosphate => 2-Demethylmenaquinol 8 + CO2 + Diphosphate  (cytosol)

19. S-adenosylmethione:2-demthylmenaquinole methyltransferase (menaquinone 8), EC 2.1.1.163
   2-Demethylmenaquinol 8 + S-Adenosyl-L-methionine => S-Adenosyl-L-homocysteine + H+ + Menaquinol 8  (cytosol)

20. isochorismate synthase, EC 5.4.99.6
   chorismate <=> Isochorismate  (cytosol)
   Genes: AB210_RS05715